One subsystem of AGORA2 Streptococcus pneumoniae R6, a genome-scale metabolic model of Streptococcus pneumoniae R6, version 2.01: 8 reactions and 10 genes.

1. anthranilate synthase, EC 4.1.3.27
   chorismate + L-glutamine -> anthranilate + L-glutamate + proton + Pyruvate  (cytosol)
   Genes: 171101.6.1766_1.peg

2. anthranilate phosphoribosyltransferase, EC 2.4.2.18
   anthranilate + 5-Phospho-alpha-D-ribose 1-diphosphate -> Diphosphate + N-(5-Phospho-D-ribosyl)anthranilate  (cytosol)
   Genes: 171101.6.1764_5.peg

3. phosphoribosylanthranilate isomerase, EC 5.3.1.24
   N-(5-Phospho-D-ribosyl)anthranilate <-> 1-(2-Carboxyphenylamino)-1-deoxy-D-ribulose 5-phosphate  (cytosol)
   Genes: 171101.6.1762_6.peg

4. indole-3-glycerol-phosphate synthase, EC 4.1.1.48
   1-(2-Carboxyphenylamino)-1-deoxy-D-ribulose 5-phosphate + proton -> C-(3-Indolyl)-glycerol 3-phosphate + Carbon dioxide + Water  (cytosol)
   Genes: 171101.6.1763_9.peg

5. tryptophan synthase (indoleglycerol phosphate), EC 4.2.1.20
   C-(3-Indolyl)-glycerol 3-phosphate + L-serine -> Glyceraldehyde 3-phosphate + Water + L-tryptophan  (cytosol)
   Genes: 171101.6.1760_10.peg or 171101.6.1761_11.peg

6. (1S,2R)-1-C-(indol-3-yl)glycerol 3-phosphate, EC 4.2.1.20
   C-(3-Indolyl)-glycerol 3-phosphate <-> Glyceraldehyde 3-phosphate + Indole  (cytosol)
   Genes: spr1631 and spr1632

7. tryptophan synthase (indole), EC 4.2.1.122, 4.2.1.20
   Indole + L-serine -> Water + L-tryptophan  (cytosol)
   Genes: spr1632 and spr1631

8. anthranilate synthase 2, EC 4.1.3.27
   chorismate + Ammonium -> anthranilate + Water + proton + Pyruvate  (cytosol)
   Genes: spr1636 and spr1637

Genes: 171101.6.1764_5.peg, 171101.6.1766_1.peg, spr1636, spr1637, 171101.6.1763_9.peg, 171101.6.1762_6.peg, 171101.6.1760_10.peg, 171101.6.1761_11.peg, spr1632, spr1631

Subsystem: Tryptophan metabolism